filtered-Reactions.tbl (DriesClose/Validation-PaRMMoSaHN): ethanol degradation IV
Organism: an organism or community that the file does not name
25 reactions and 2 genes.

1. 2,5-dioxopentanoate:NADP+ 5-oxidoreductase (rxn00196_c0), EC 1.2.1.3, 1.1.1.70
   H2O + NADP + 2,5-Dioxopentanoate <=> 2 H+ + 2-Oxoglutarate + NADPH  (cytosol)
   Genes: KMAKEL_18435 or KMAKEL_18440

2. Acetaldehyde:NAD+ oxidoreductase (rxn00506_c0), EC 1.2.1.3, 1.1.1.70
   H2O + NAD + Acetaldehyde => 2 H+ + NADH + Acetate  (cytosol)
   Genes: KMAKEL_18435 or KMAKEL_18440

3. 3-aminopropanal:NAD+ oxidoreductase (rxn00653_c0), EC 1.2.1.3, 1.1.1.70
   2 H+ + NADH + beta-Alanine <=> H2O + NAD + 3-Aminopropanal  (cytosol)
   Genes: KMAKEL_18435 or KMAKEL_18440

4. D-Glyceraldehyde:NAD+ oxidoreductase (rxn01286_c0), EC 1.2.1.3, 1.1.1.70
   H2O + NAD + D-Glyceraldehyde => 2 H+ + NADH + Glycerate  (cytosol)
   Genes: KMAKEL_18435 or KMAKEL_18440

5. 4-Aminobutyraldehyde:NAD+ oxidoreductase (rxn01459_c0), EC 1.2.1.3, 1.1.1.70
   H2O + NADP + 4-Aminobutanal => 2 H+ + NADPH + GABA  (cytosol)
   Genes: KMAKEL_18435 or KMAKEL_18440

6. 4-aminobutanal:NAD+ 1-oxidoreductase (rxn01851_c0), EC 1.2.1.3, 1.1.1.70
   H2O + NAD + 4-Aminobutanal => 2 H+ + NADH + GABA  (cytosol)
   Genes: KMAKEL_18435 or KMAKEL_18440

7. Indole-3-acetaldehyde:NAD+ oxidoreductase (rxn01937_c0), EC 1.2.1.3, 1.1.1.70
   H2O + NAD + Indoleacetaldehyde <=> 2 H+ + NADH + Indoleacetate  (cytosol)
   Genes: KMAKEL_18435 or KMAKEL_18440

8. 2-Propyn-1-al:NAD+ oxidoreductase (rxn02106_c0), EC 1.2.1.3, 1.1.1.70
   H2O + NAD + 2-Propyn-1-al <=> 2 H+ + NADH + Propynoate  (cytosol)
   Genes: KMAKEL_18435 or KMAKEL_18440

9. D-Glucuronolactone:NAD+ oxidoreductase (rxn02122_c0), EC 1.2.1.3, 1.1.1.70
   2 H2O + NAD + Glucurone => 3 H+ + NADH + D-Glucarate  (cytosol)
   Genes: KMAKEL_18435 or KMAKEL_18440

10. 4-Trimethylammoniobutanal:NAD+ 1-oxidoreductase (rxn02350_c0), EC 1.2.1.3, 1.1.1.70
   H2O + NAD + 4-Trimethylammoniobutanal <=> 2 H+ + NADH + gamma-butyrobetaine  (cytosol)
   Genes: KMAKEL_18435 or KMAKEL_18440

11. 3,4-Dihydroxyphenylacetaldehyde:NAD+ oxidoreductase (rxn02364_c0), EC 1.2.1.3, 1.1.1.70
   H2O + NAD + Protocatechuatealdehyde <=> 2 H+ + NADH + Homoprotocatechuate  (cytosol)
   Genes: KMAKEL_18435 or KMAKEL_18440

12. (S)-Methylmalonate semialdehyde:NAD+ oxidoreductase (rxn02729_c0), EC 1.2.1.3, 1.1.1.70
   H2O + NAD + 3-Oxo-2-methylpropanoate <=> 2 H+ + NADH + Methylmalonate  (cytosol)
   Genes: KMAKEL_18435 or KMAKEL_18440

13. Imidazole acetaldehyde:NAD+ oxidoreductase (rxn02853_c0), EC 1.2.1.3, 1.1.1.70
   H2O + NAD + Imidazole acetaldehyde <=> 2 H+ + NADH + 4-Imidazoleacetate  (cytosol)
   Genes: KMAKEL_18435 or KMAKEL_18440

14. 3alpha,7alpha-Dihydroxy-5beta-cholestan-26-al:NAD+ oxidoreductase (rxn03106_c0), EC 1.2.1.3, 1.1.1.70
   H2O + NAD + 3alpha,7alpha-Dihydroxy-5beta-cholestan-26-al <=> 2 H+ + NADH + 3alpha,7alpha-Dihydroxy-5beta-cholestanate  (cytosol)
   Genes: KMAKEL_18435 or KMAKEL_18440

15. 3,4-Dihydroxymandelaldehyde:NAD+ oxidoreductase (rxn03335_c0), EC 1.2.1.3, 1.1.1.70
   H2O + NAD + 3,4-Dihydroxymandelaldehyde <=> 2 H+ + NADH + Dihydroxymandelic acid  (cytosol)
   Genes: KMAKEL_18435 or KMAKEL_18440

16. 3-Methoxy-4-hydroxyphenylglycolaldehyde:NAD+ oxidoreductase (rxn03343_c0), EC 1.2.1.3, 1.1.1.70
   H2O + NAD + 3-Methoxy-4-hydroxyphenylglycolaldehyde <=> 2 H+ + NADH + Vanillylmandelic acid  (cytosol)
   Genes: KMAKEL_18435 or KMAKEL_18440

17. 5-Hydroxyindoleacetaldehyde:NAD+ oxidoreductase (rxn03354_c0), EC 1.2.1.3, 1.1.1.70
   H2O + NAD + 5-Hydroxyindoleacetaldehyde <=> 2 H+ + NADH + 5-Hydroxyindoleacetate  (cytosol)
   Genes: KMAKEL_18435 or KMAKEL_18440

18. N4-Acetylaminobutanal:NAD+ oxidoreductase (rxn03423_c0), EC 1.2.1.3, 1.1.1.70
   H2O + NAD + N4-Acetylaminobutanal <=> 2 H+ + NADH + 4-Acetamidobutanoate  (cytosol)
   Genes: KMAKEL_18435 or KMAKEL_18440

19. Chloroacetaldehyde:NAD+ oxidoreductase (rxn03598_c0), EC 1.2.1.3, 1.1.1.70
   H2O + NAD + 2-Chloroethanal <=> 2 H+ + NADH + Chloroacetic acid  (cytosol)
   Genes: KMAKEL_18435 or KMAKEL_18440

20. Aldehyde:NAD+ oxidoreductase (rxn04234_c0), EC 1.2.1.3, 1.1.1.70
   H2O + NAD + Perillaldehyde <=> 2 H+ + NADH + Perillic acid  (cytosol)
   Genes: KMAKEL_18435 or KMAKEL_18440

21. 1-octanal dehydrogenase (NAD+) (rxn09975_c0), EC 1.2.1.3, 1.1.1.70
   H2O + NAD + octanal <=> 2 H+ + NADH + octanoate  (cytosol)
   Genes: KMAKEL_18435 or KMAKEL_18440

22. fatty aldehyde dehydrogenase (rxn19124_c0), EC 1.2.1.3, 1.1.1.70
   H2O + NAD + 1-Octanal <=> 2 H+ + NADH + octanoate  (cytosol)
   Genes: KMAKEL_18435 or KMAKEL_18440

23. aldehyde dehydrogenase, putative / antiquitin, putative (rxn31363_c0), EC 1.2.1.3, 1.1.1.70
   H2O + NADP + Acetaldehyde => 2 H+ + NADPH + Acetate  (cytosol)
   Genes: KMAKEL_18435 or KMAKEL_18440

24. 3-Butyn-1-al:NAD+ oxidoreductase (rxn33160_c0), EC 1.2.1.3, 1.1.1.70
   H2O + NAD + 3-Butyn-1-al <=> 2 H+ + NADH + 3-Butynoate  (cytosol)
   Genes: KMAKEL_18435 or KMAKEL_18440

25. ALDEHYDE DEHYDROGENASE (rxn38862_c0), EC 1.2.1.3, 1.1.1.70
   H2O + NAD + 2-Oxopropanal => Pyruvate + 2 H+ + NADH  (cytosol)
   Genes: KMAKEL_18435 or KMAKEL_18440